Organism: Rattus norvegicus
Category: Metabolic

Reactions and transport:
1. NADH + Dihydroxyacetone phosphate + Hydrogen Ion => NAD + Glycerol 3-phosphate; catalysed by Glycerol-3-phosphate dehydrogenase [NAD(+)], cytoplasmic (Gpd1l)
2. Isoeicosanoyl-CoA + Glycerol 3-phosphate => Coenzyme A + LPA(i-20:0/0:0); catalysed by Glycerol-3-phosphate acyltransferase 2, mitochondrial (Gpat2)
3. Transport: LPA(i-20:0/0:0) [Mitochondrial Outer Membrane] => LPA(i-20:0/0:0) [Endoplasmic Reticulum Membrane]
4. LPA(i-20:0/0:0) + Pentadecanoyl-CoA => Coenzyme A + PA(i-20:0/15:0); catalysed by 1-acylglycerol-3-phosphate O-acyltransferase 1
5. Water + PA(i-20:0/15:0) => DG(i-20:0/15:0/0:0) + Phosphate; catalysed by Lipin 2
6. DG(i-20:0/15:0/0:0) + Isodocosanoyl-CoA => Coenzyme A + TG(i-20:0/15:0/i-22:0); catalysed by Diacylglycerol O-acyltransferase (Dgat1)

Linked pathways:
Glycolysis via Dihydroxyacetone phosphate

Proteins:
Glycerol-3-phosphate dehydrogenase [NAD(+)] (Gpd1l, D3ZAP9); Glycerol-3-phosphate acyltransferase 2, mitochondrial (Gpat2, D3ZI76); 1-acylglycerol-3-phosphate O-acyltransferase 1; Lipin 2; Diacylglycerol O-acyltransferase 1 (Dgat1, Q9ERM3)

Metabolites:
Coenzyme A; DG(i-20:0/15:0/0:0); Dihydroxyacetone phosphate; Glycerol 3-phosphate; Hydrogen Ion; Isodocosanoyl-CoA; Isoeicosanoyl-CoA; LPA(i-20:0/0:0); NAD; NADH; PA(i-20:0/15:0); Pentadecanoyl-CoA; Phosphate; TG(i-20:0/15:0/i-22:0); Water

Summary:
A triglyceride (TG, triacylglycerol, TAG, or triacylglyceride) is an ester derived from glycerol and three fatty acids. Triglycerides are the main constituents of body fat in humans and other animals, as well as vegetable fat. They are also present in the blood to enable the bidirectional transference of adipose fat and blood glucose from the liver, and are a major component of human skin oils (Wikipedia). De novo biosynthesis of triglycerides is also known as the phosphatidic acid pathway, and it is mainly associated with the liver and adipose tissue. All membrane-localized enzymes are coloured dark green in the image. First, dihydroxyacetone phosphate (or glycerone phosphate) from glycolysis is used by the cytosolic enzyme glycerol-3-phosphate dehydrogenase [NAD(+)] to synthesize sn-glycerol 3-phosphate. Second, the mitochondrial outer membrane enzyme glycerol-3-phosphate acyltransferase esterifies an acyl-group to the sn-1 position of sn-glycerol 3-phosphate to form 1-acyl-sn-glycerol 3-phosphate (lysophosphatidic acid or LPA). The next three steps are localized to the endoplasmic reticulum membrane. The enzyme 1-acyl-sn-glycerol-3-phosphate acyltransferase converts LPA into phosphatidic acid (1,2-diacyl-sn-glycerol 3-phosphate) by esterifying an acyl-group to the sn-2 position of the glycerol backbone. Next, magnesium-dependent phosphatidate phosphatase catalyzes the conversion of phosphatidic acid into diacylglycerol. Last, the enzyme diacylglycerol O-acyltransferase synthesizes triacylglycerol from diacylglycerol and a fatty acyl-CoA.

Pathway: De Novo Triacylglycerol Biosynthesis TG(i-20:0/15:0/i-22:0) (SMP0107382, PW108423)